633701.0 (lanl/friendlyNets): Pentose and glucuronate interconversions
Organism: Hoylesella saccharolytica
12 reactions and 9 genes.
The model file names no subsystems; reactions are grouped by the subsystem or pathway that their identifiers have in BiGG, VMH, KEGG or MetaCyc, so a group may be only a fragment of its pathway.

1. UDP-glucose:NAD+ 6-oxidoreductase, EC 1.1.1.22
   UDP-glucose + H2O + 2 NAD <=> UDPglucuronate + 2 NADH + 3 H+  (cytosol)
   Genes: EKY00064.1

2. ATP:D-ribulose 5-phosphotransferase, EC 2.7.1.16, 2.7.1.47
   D-Ribulose + ATP => ADP + H+ + D-Ribulose5-phosphate  (cytosol)
   Genes: EKX97500.1

3. 5-Dehydro-4-deoxy-D-glucuronate ketol-isomerase, EC 5.3.1.17
   5-Dehydro-4-deoxy-D-glucuronate <=> 2,5-Diketo-3-deoxy-D-gluconate  (cytosol)
   Genes: EKY03300.1

4. 2-Dehydro-3-deoxy-D-gluconate:NAD+ 5-oxidoreductase, EC 1.1.1.125, 1.1.1.127
   2-keto-3-deoxygluconate + NAD <=> NADH + H+ + 2,5-Diketo-3-deoxy-D-gluconate  (cytosol)
   Genes: EKY01972.1

5. L-Arabinose aldose-ketose-isomerase, EC 5.3.1.4
   L-Arabinose <=> L-Ribulose  (cytosol)
   Genes: EKX97499.1

6. ATP:L-ribulose 5-phosphotransferase, EC 2.7.1.16
   ATP + L-Ribulose => ADP + H+ + L-ribulose-5-phosphate  (cytosol)
   Genes: EKX97500.1

7. L-ribulose-5-phosphate 4-epimerase, EC 5.1.3.4
   L-ribulose-5-phosphate <=> D-Xylulose5-phosphate  (cytosol)
   Genes: EKX97498.1

8. D-Galacturonate aldose-ketose-isomerase, EC 5.3.1.12
   D-Galacturonate <=> D-Tagaturonate  (cytosol)
   Genes: EKX99848.1

9. D-Galacturonate aldose-ketose-isomerase, EC 5.3.1.12
   galacturonate <=> D-Tagaturonate  (cytosol)
   Genes: EKX99848.1

10. ATP:L-xylulose 1-phosphotransferase, EC 2.7.1.5
   L-Lyxulose + ATP => L-Xylulose 1-phosphate + ADP + H+  (cytosol)
   Genes: EKX97247.1

11. L-lyxose aldose-ketose-isomerase, EC 5.3.1.-
   L-Lyxulose <=> L-Lyxose  (cytosol)
   Genes: EKX97246.1

12. D-glucuronate aldose-ketose-isomerase, EC 5.3.1.12
   Glucuronate <=> D-Fructuronate  (cytosol)
   Genes: EKX99848.1

Genes: EKY00064.1, EKX97498.1, EKX97500.1, EKY03300.1, EKX97499.1, EKY01972.1, EKX99848.1, EKX97247.1, EKX97246.1